Path2Models BMID000000142354: Arginine and proline metabolism
Organism: Bacillus thuringiensis Bt407
49 reactions and 54 genes.
The model assigns no subsystems; reactions are grouped by the KEGG pathway of their KEGG reaction, so a group may be only a fragment of its pathway. Arrows are two-way because the pipeline did not curate directions.

1. L-Glutamate:ammonia ligase (ADP-forming), EC 6.3.1.2
   H(+) + L-glutamine zwitterion + ADP + phosphate <=> NH4(+) + ATP + L-glutamate  (intracellular)
   Genes: BTB_c37730 or BTB_c04960 or BTB_c25410

2. L-glutamate:NAD+ oxidoreductase (deaminating), EC 1.4.1.2, 1.4.1.3, 1.4.1.4
   H2O + NAD(+) + L-glutamate <=> H(+) + NADH(2-) + NH4(+) + 2-oxoglutarate  (intracellular)
   Genes: BTB_c15310 or BTB_c05250 or BTB_c15860

3. L-Ornithine:2-oxo-acid aminotransferase, EC 2.6.1.13
   L-ornithinium(1+) + 2-oxoglutarate <=> L-glutamic 5-semialdehyde zwitterion + L-glutamate  (intracellular)
   Genes: BTB_c12030

4. L-Glutamate 5-semialdehyde:NAD+ oxidoreductase, EC 1.5.1.12
   H2O + L-glutamic 5-semialdehyde zwitterion + NAD(+) <=> 2 H(+) + NADH(2-) + L-glutamate  (intracellular)
   Genes: BTB_c03590

5. L-Glutamine amidohydrolase, EC 1.4.1.13, 1.4.7.1, 3.5.1.2, 3.5.1.38, 4.3.3.6, 6.3.5.4, 6.3.5.5
   H2O + L-glutamine zwitterion <=> NH4(+) + L-glutamate  (intracellular)
   Genes: BTB_c04960 or BTB_c25410 or BTB_c37730

6. (S)-1-pyrroline-5-carboxylate:NAD+ oxidoreductase, EC 1.5.1.-, 1.5.1.12
   2 H2O + (S)-1-pyrroline-5-carboxylate + NAD(+) <=> H(+) + NADH(2-) + L-glutamate  (intracellular)
   Genes: BTB_c03590

7. (S)-1-pyrroline-5-carboxylate:NADP+ oxidoreductase, EC 1.5.1.12
   2 H2O + (S)-1-pyrroline-5-carboxylate + NADP(+) <=> H(+) + NADPH + L-glutamate  (intracellular)
   Genes: BTB_c03590

8. acetyl-CoA:L-glutamate N-acetyltransferase, EC 2.1.4.1, 2.3.1.1
   H(+) + CoA + N-acetyl-L-glutamate(2-) <=> acetyl-CoA(4-) + L-glutamate  (intracellular)
   Genes: BTB_c09170 or BTB_c42740

9. acetyl-CoA:putrescine N-acetyltransferase, EC 2.3.1.57
   H(+) + N-acetylputrescinium + CoA <=> putrescine + acetyl-CoA(4-)  (intracellular)
   Genes: BTB_c20890 or BTB_c27910 or BTB_c32540 or BTB_c53040

10. S-adenosylmethioninamine:putrescine 3-aminopropyltransferase, EC 2.5.1.16
   H(+) + spermidine(3+) + 5'-S-methyl-5'-thioadenosine <=> putrescine + S-adenosylmethioninaminium  (intracellular)
   Genes: BTB_c54020 or BTB_c55710

11. S-adenosyl-L-methionine carboxy-lyase [(5-deoxy-5-adenosyl)(3-aminopropyl)methylsulfonium-forming], EC 4.1.1.50
   H(+) + S-adenosyl-L-methionine <=> CO(2) + S-adenosylmethioninaminium  (intracellular)
   Genes: BTB_c47330 or BTB_c54030

12. S-adenosylmethioninamine:spermidine 3-aminopropyltransferase, EC 2.5.1.16, 2.5.1.22
   H(+) + 5'-S-methyl-5'-thioadenosine + spermine(4+) <=> spermidine(3+) + S-adenosylmethioninaminium  (intracellular)
   Genes: BTB_c54020 or BTB_c55710

13. ATP:carbamate phosphotransferase, EC 2.7.2.2
   2 H(+) + carbamoyl phosphate(2-) + ADP <=> CO(2) + NH4(+) + ATP  (intracellular)
   Genes: BTB_c04250

14. L-Proline,2-oxoglutarate:oxygen oxidoreductase (4-hydroxylating), EC 1.14.11.-, 1.14.11.2, 1.14.11.29
   CO(2) + succinate(2-) + trans-4-hydroxy-L-proline zwitterion <=> L-proline + 2-oxoglutarate + dioxygen  (intracellular)
   Genes: BTB_c43770

15. L-erythro-4-hydroxyglutamate:2-oxoglutarate aminotransferase, EC 2.6.1.1, 2.6.1.23
   2-oxoglutarate + 4-hydroxy-L-glutamate(1-) <=> L-glutamate + D-4-hydroxy-2-oxoglutarate  (intracellular)
   Genes: BTB_c15860 or BTB_c22860 or BTB_c54260

16. D-Aspartate:2-oxoglutarate aminotransferase, EC 2.6.1.21
   4-hydroxy-L-glutamate(1-) + oxaloacetate <=> D-4-hydroxy-2-oxoglutarate + D-aspartate(1-)  (intracellular)
   Genes: BTB_c22860 or BTB_c54260 or BTB_c15860

17. N2-Acetyl-L-ornithine:L-glutamate N-acetyltransferase, EC 2.3.1.35
   L-ornithinium(1+) + N-acetyl-L-glutamate(2-) <=> N(2)-acetyl-L-ornithine zwitterion + L-glutamate  (intracellular)
   Genes: BTB_c42740 or BTB_c04920 or BTB_c23300

18. N2-Acetyl-L-ornithine amidohydrolase, EC 3.5.1.14, 3.5.1.16
   H2O + N(2)-acetyl-L-ornithine zwitterion <=> L-ornithinium(1+) + acetate  (intracellular)
   Genes: BTB_c04920 or BTB_c23300 or BTB_c42740

19. Carbamoyl-phosphate:L-ornithine carbamoyltransferase, EC 2.1.3.3
   H(+) + L-citrulline zwitterion + phosphate <=> L-ornithinium(1+) + carbamoyl phosphate(2-)  (intracellular)
   Genes: BTB_c04230 or BTB_c42710

20. L-Arginine amidinohydrolase, EC 3.5.3.1
   H2O + L-argininium(1+) <=> L-ornithinium(1+) + urea  (intracellular)
   Genes: BTB_c01870

21. L-ornithine ammonia-lyase (cyclizing; L-proline-forming), EC 4.3.1.12
   L-ornithinium(1+) <=> L-proline + NH4(+)  (intracellular)
   Genes: BTB_c09770

22. 4-Guanidinobutanamide amidohydrolase, EC 3.5.1.4
   H2O + 4-guanidiniumylbutanamide(1+) <=> 4-guanidinobutanoic acid zwitterion + NH4(+)  (intracellular)
   Genes: BTB_c19900 or BTB_c21270 or BTB_c26490

23. Agmatine iminohydrolase, EC 3.5.3.12
   H2O + agmatinium(2+) <=> N-carbamoylputrescinium(1+) + NH4(+)  (intracellular)
   Genes: BTB_c35530 or BTB_c35580

24. N-Acetylputrescine:oxygen oxidoreductase(deaminating)(flavin-containing), EC 1.4.3.4
   H(+) + NH4(+) + 4-acetamidobutanal + hydrogen peroxide <=> H(+) + N-acetylputrescinium + H2O + dioxygen  (intracellular)
   Genes: BTB_c19930 or BTB_c20850

25. N-Acetylputrescine acetylhydrolase, EC 3.5.1.62
   putrescine + acetate <=> N-acetylputrescinium + H2O  (intracellular)
   Genes: BTB_c20890 or BTB_c27910 or BTB_c32540 or BTB_c53040

26. L-Arginine,NADPH:oxygen oxidoreductase (N-(omega)-hydroxyarginine-forming), EC 1.14.13.165, 1.14.13.39
   H(+) + dioxygen + NADPH + L-argininium(1+) <=> H(+) + N(omega)-hydroxyarginine + H2O + NADP(+)  (intracellular)
   Genes: BTB_c56450

27. N-acetyl-L-glutamate-5-semialdehyde:NADP+ 5-oxidoreductase (phosphrylating), EC 1.2.1.38
   H(+) + N-acetyl-L-gamma-glutamyl phosphate(3-) + NADPH <=> 2-acetamido-5-oxopentanoate + NADP(+) + phosphate  (intracellular)
   Genes: BTB_c42750

28. L-Proline:NADP+ 5-oxidoreductase, EC 1.5.1.2
   2 H(+) + (S)-1-pyrroline-5-carboxylate + NADPH <=> L-proline + NADP(+)  (intracellular)
   Genes: BTB_c02200 or BTB_c25470 or BTB_c31040 or BTB_c42790 or BTB_c03150 or BTB_c52350

29. trans-4-Hydroxy-L-proline:NADP+ 5-oxidoreductase, EC 1.5.1.12, 1.5.1.2
   H(+) + H(+) + NADPH + 1-pyrroline-3-hydroxy-5-carboxylate <=> NADP(+) + trans-4-hydroxy-L-proline zwitterion  (intracellular)
   Genes: BTB_c02200 or BTB_c25470 or BTB_c31040 or BTB_c42790

30. trans-4-Hydroxy-L-proline:NAD+ 5-oxidoreductase, EC 1.5.1.12, 1.5.1.2
   H(+) + H(+) + NADH(2-) + 1-pyrroline-3-hydroxy-5-carboxylate <=> NAD(+) + trans-4-hydroxy-L-proline zwitterion  (intracellular)
   Genes: BTB_c02200 or BTB_c25470 or BTB_c31040 or BTB_c42790

31. trans-4-Hydroxy-L-proline:(acceptor) oxidoreductase, EC 1.5.-.-, 1.5.1.12, 1.5.99.8
   H(+) + FADH2 + 1-pyrroline-3-hydroxy-5-carboxylate <=> trans-4-hydroxy-L-proline zwitterion + FAD  (intracellular)
   Genes: BTB_c02200 or BTB_c25470 or BTB_c31040 or BTB_c42790

32. L-Proline:NAD+ 5-oxidoreductase, EC 1.5.1.2, 1.5.99.8
   H(+) + H(+) + NADH(2-) + (S)-1-pyrroline-5-carboxylate <=> L-proline + NAD(+)  (intracellular)
   Genes: BTB_c02200 or BTB_c25470 or BTB_c31040 or BTB_c42790 or BTB_c03150 or BTB_c52350

33. L-1-Pyrroline-3-hydroxy-5-carboxylate:NAD+ oxidoreductase, EC 1.5.1.-, 1.5.1.12
   2 H2O + NAD(+) + 1-pyrroline-3-hydroxy-5-carboxylate <=> H(+) + NADH(2-) + 4-hydroxy-L-glutamate(1-)  (intracellular)
   Genes: BTB_c03590

34. L-1-Pyrroline-3-hydroxy-5-carboxylate:NADP+ oxidoreductase, EC 1.5.1.12
   2 H2O + NADP(+) + 1-pyrroline-3-hydroxy-5-carboxylate <=> H(+) + 4-hydroxy-L-glutamate(1-) + NADPH  (intracellular)
   Genes: BTB_c03590

35. L-erythro-4-Hydroxyglutamate:NAD+ oxidoreductase, EC 1.5.1.12, 1.5.99.8
   H2O + L-4-hydroxyglutamate semialdehyde + NAD(+) <=> 2 H(+) + NADH(2-) + 4-hydroxy-L-glutamate(1-)  (intracellular)
   Genes: BTB_c03590 or BTB_c03150 or BTB_c52350

36. L-proline:(acceptor) oxidoreductase, EC 1.5.99.8
   H(+) + AH2 + (S)-1-pyrroline-5-carboxylate <=> L-proline + an oxidized electron acceptor  (intracellular)
   Genes: BTB_c03150 or BTB_c52350 or BTB_c02200 or BTB_c25470 or BTB_c31040 or BTB_c42790

37. R00135, EC 3.4.11.5
   H2O + a peptide <=> L-proline + a peptide  (intracellular)
   Genes: BTB_c18520 or BTB_c22490 or BTB_c48200

38. N-(omega)-Hydroxyarginine,NADPH:oxygen oxidoreductase (nitric-oxide-forming), EC 1.14.13.165, 1.14.13.39
   H(+) + 2 H2O + 2 L-citrulline zwitterion + 2 nitric oxide + NADP(+) <=> 2 H(+) + 2 N(omega)-hydroxyarginine + 2 dioxygen + NADPH  (intracellular)
   Genes: BTB_c56450

39. L-Arginine,NADPH:oxygen oxidoreductase (nitric-oxide-forming), EC 1.14.13.165, 1.14.13.39
   4 H2O + 2 L-citrulline zwitterion + 2 nitric oxide + 3 NADP(+) <=> H(+) + 4 dioxygen + 3 NADPH + 2 L-argininium(1+)  (intracellular)
   Genes: BTB_c56450 or BTB_c04220

40. 2-(Nomega-L-arginino)succinate arginine-lyase (fumarate-forming), EC 4.3.2.1
   L-argininium(1+) + fumarate(2-) <=> (N(omega)-L-arginino)succinate(1-)  (intracellular)
   Genes: BTB_c36250 or BTB_c47810

41. L-Citrulline:L-aspartate ligase (AMP-forming), EC 6.3.4.5
   H(+) + diphosphate(3-) + AMP + (N(omega)-L-arginino)succinate(1-) <=> L-citrulline zwitterion + ATP + L-aspartate(1-)  (intracellular)
   Genes: BTB_c47820

42. L-Arginine iminohydrolase, EC 3.5.3.15, 3.5.3.6
   H2O + L-argininium(1+) <=> NH4(+) + L-citrulline zwitterion  (intracellular)
   Genes: BTB_c04220 or BTB_c56450

43. N-acetyl-L-citrulline amidohydrolase, EC 3.5.1.16, 3.5.1.-
   H2O + N-acetyl-L-citrullinate <=> L-citrulline zwitterion + acetate  (intracellular)
   Genes: BTB_c04920 or BTB_c23300

44. L-Glutamate:NADP+ oxidoreductase (deaminating), EC 1.4.1.13, 1.4.1.2, 1.4.1.3, 1.4.1.4
   H2O + NADP(+) + L-glutamate <=> H(+) + NH4(+) + 2-oxoglutarate + NADPH  (intracellular)
   Genes: BTB_c05250 or BTB_c15310 or BTB_c15860

45. Carbon-dioxide:ammonia ligase (ADP-forming,carbamate-phosphorylating), EC 6.3.4.16
   3 H(+) + carbamoyl phosphate(2-) + 2 ADP + phosphate <=> CO(2) + NH4(+) + H2O + 2 ATP  (intracellular)
   Genes: BTB_c04250

46. L-glutamate-5-semialdehyde:NADP+ 5-oxidoreductase (phosphorylating), EC 1.2.1.41
   H(+) + L-gamma-glutamyl phosphate(2-) + NADPH <=> L-glutamic 5-semialdehyde zwitterion + NADP(+) + phosphate  (intracellular)
   Genes: BTB_c31020

47. Agmatine amidinohydrolase, EC 3.5.3.11
   H2O + agmatinium(2+) <=> urea + putrescine  (intracellular)
   Genes: BTB_c55700

48. ATP:L-glutamate 5-phosphotransferase, EC 2.7.2.11
   ATP + L-glutamate <=> L-gamma-glutamyl phosphate(2-) + ADP  (intracellular)
   Genes: BTB_c31030

49. ATP:N-acetyl-L-glutamate 5-phosphotransferase, EC 2.7.2.8
   ATP + N-acetyl-L-glutamate(2-) <=> N-acetyl-L-gamma-glutamyl phosphate(3-) + ADP  (intracellular)
   Genes: BTB_c42730